One subsystem of Gut microbiome atlas model msp_0710, a genome-scale metabolic model of [Bacteroides] sp. CAG:927 (metagenomic species pangenome msp_0710): 25 reactions.
The model file names no subsystems; reactions are grouped by the subsystem or pathway that their identifiers have in BiGG, VMH, KEGG or MetaCyc, so a group may be only a fragment of its pathway.

- Acetyl-CoA + L-Serine → CoA + O-Acetyl-L-serine in the cytosol. serine O-acetyltransferase (EC 2.3.1.30), no gene assigned.
- L-Serine ⇌ H2O + Dehydroalanine in the cytosol. L-Serine hydro-lyase (deaminating) (EC 4.3.1.17), no gene assigned.
- H2O + L-Cysteine → NH3 + Pyruvate + H2S in the cytosol. L-Cysteine L-homocysteine-lyase (deaminating) (EC 4.1.99.1, 4.4.1.1, 4.4.1.8), no gene assigned.
- H2O + L-Cystine ⇌ NH3 + Pyruvate + Thiocysteine in the cytosol. L-Cystine Lysteine-lyase (deaminating) (EC 4.4.1.1, 4.4.1.8), no gene assigned.
- H2S + O-Acetyl-L-homoserine → Acetate + H+ + Homocysteine in the cytosol. O-Acetyl-L-homoserine acetate-lyase (adding methanethiol) (EC 2.5.1.49, 4.2.99.8, 4.2.99.10), no gene assigned.
- L-Cysteine + O-Acetyl-L-homoserine ⇌ Acetate + Cystathionine in the cytosol. O-Acetyl-L-homoserine succinate-lyase (adding cysteine) (EC 2.5.1.49, 4.2.99.9), no gene assigned.
- 5-Methyltetrahydrofolate + Homocysteine → L-Methionine + Tetrahydrofolate in the cytosol. 5-Methyltetrahydrofolate:L-homocysteine S-methyltransferase (EC 2.1.1.13, 2.1.1.14), no gene assigned.
- H2O + ATP + L-Methionine ⇌ Phosphate + PPi + S-Adenosyl-L-methionine in the cytosol. ATP:L-methione S-adenosyltransferase (EC 2.5.1.6), no gene assigned.
- S-Adenosyl-L-methionine + H+ → CO2 + S-Adenosylmethioninamine in the cytosol. S-Adenosyl-L-methionine carboxy-lyase (EC 4.1.1.50), no gene assigned.
- Putrescine + S-Adenosylmethioninamine → H+ + 5-Methylthioadenosine + Spermidine in the cytosol. S-Adenosylmethioninamine:putrescine 3-aminopropyltransferase (EC 2.5.1.16), no gene assigned.
- H2O + 5-Methylthioadenosine ⇌ Adenine + 5-Methylthio-D-ribose in the cytosol. Methylthioadenosine methylthioribohydrolase (EC 3.2.2.16, 3.2.2.9), no gene assigned.
- H2O + S-Adenosyl-homocysteine ⇌ Adenine + S-Ribosylhomocysteine in the cytosol. S-Adenosyl-L-homocysteine homocysteinylribohydrolase (EC 3.2.2.9), no gene assigned.
- Spermidine + S-Adenosylmethioninamine → H+ + 5-Methylthioadenosine + Spermine in the cytosol. S-Adenosylmethioninamine:putrescine 3-aminopropyltransferase (EC 2.5.1.16, 2.5.1.22), no gene assigned.
- S-Adenosyl-L-methionine + DNA cytosine → S-Adenosyl-homocysteine + H+ + DNA 5-methylcytosine in the cytosol. S-Adenosyl-L-methionine:DNA (cytosine-5-)-methyltransferase (EC 2.1.1.37), no gene assigned.
- H2O + L-Methionine ⇌ NH3 + 2-Oxobutyrate + MTTL in the cytosol. L-Methionine methanethiol-lyase (deaminating) (EC 4.4.1.11), no gene assigned.
- 5-Methyltetrahydropteroyltri-L-glutamate + Homocysteine → L-Methionine + Tetrahydropteroyltri-L-glutamate in the cytosol. 5-Methyltetrahydropteroyltri-L-glutamate:L-homocysteine (EC 2.1.1.14), no gene assigned.
- H2S + O-Succinyl-L-homoserine → Succinate + H+ + Homocysteine in the cytosol. O-Succinyl-L-homoserine succinate-lyase (adding cysteine) (EC 2.5.1.48, 4.2.99.9, 2.5.1.-), no gene assigned.
- Acetyl-CoA + L-Homoserine → CoA + O-Acetyl-L-homoserine in the cytosol. Acetyl-CoA:L-homoserine O-acetyltransferase (EC 2.3.1.31), no gene assigned.
- H2S2O3 + O-Acetyl-L-homoserine + trdrd → Acetate + Sulfite + Homocysteine + trdox in the cytosol. O-Acetyl-L-homoserine acetate-lyase (adding methanethiol) (EC 2.5.1.49), no gene assigned.
- Succinyl-CoA + L-Homoserine → CoA + O-Succinyl-L-homoserine in the cytosol. Succinyl-CoA:L-homoserine O-succinyltransferase (EC 2.3.1.46), no gene assigned.
- H2O + O-Succinyl-L-homoserine → NH3 + Succinate + H+ + 2-Oxobutyrate in the cytosol. O-Succinyl-L-homoserine succinate-lyase (adding cysteine) (EC 2.5.1.48, 4.2.99.9), no gene assigned.
- L-Methionine S-oxide + trdrd → H2O + L-Methionine + trdox in the cytosol. L-methionine:oxidized-thioredoxin S-oxidoreductase (EC 1.8.4.13, 1.8.4.14), no gene assigned.
- 2-Oxoglutarate + L-Cysteine ⇌ L-Glutamate + Mercaptopyruvate in the cytosol. L-Cysteine:2-oxoglutarate aminotransferase (EC 2.6.1.3, 2.6.1.1), no gene assigned.
- 2-Oxoglutarate + L-Cysteate ⇌ L-Glutamate + 3-Sulfopyruvate in the cytosol. L-Cysteate:2-oxoglutarate aminotransferase (EC 2.6.1.1), no gene assigned.
- L-Glutamate + 3-Sulfinopyruvate → 2-Oxoglutarate + 3-Sulfinoalanine in the cytosol. 3-Sulfino-L-alanine:2-oxoglutarate aminotransferase (EC 2.6.1.1), no gene assigned.

Subsystem: Cysteine and methionine metabolism